AGORA2 Pseudomonas putida H8234: Naphthalene degradation
Organism: Pseudomonas putida H8234
3 reactions and 1 gene.
Reactions are grouped by the subsystem they have in other AGORA2 strains.

1. salicylate,NADH:oxygen oxidoreductase (HSNOOX), EC 1.14.13.1
   4-Hydroxymethylsalicylate + 2 proton + Nicotinamide adenine dinucleotide - reduced + O2 => 4-Hydroxymethylcatechol + Carbon dioxide + Water + Nicotinamide adenine dinucleotide  (cytoplasm)
   Genes: L483_RS21270

2. salicylate,NADH:oxygen oxidoreductase (MCREAOOX), EC 1.14.13.1
   2 proton + m-Cresotic acid + Nicotinamide adenine dinucleotide - reduced + O2 => 4-Methylcatechol + Carbon dioxide + Water + Nicotinamide adenine dinucleotide  (cytoplasm)
   Genes: L483_RS21270

3. salicylate,NADH:oxygen oxidoreductase (SNOOX), EC 1.14.13.1
   3-Methylsalicylate + 2 proton + Nicotinamide adenine dinucleotide - reduced + O2 => 3-Methylcatechol + Carbon dioxide + Water + Nicotinamide adenine dinucleotide  (cytoplasm)
   Genes: L483_RS21270